Propanoate metabolism in Streptococcus pneumoniae SP6 BS73
Subsystem of AGORA2 Streptococcus pneumoniae SP6 BS73, a genome-scale metabolic model of Streptococcus pneumoniae SP6 BS73, version 2.01. It holds 3 reactions and 4 genes.

1. 2-Oxobutanoate formate lyase (OBTFL), EC 2.3.1.54
   2-Oxobutanoate + CoA => Formate + Propanoyl-CoA  (cytosol)
   Genes: CGSSP6BS73_RS14590 or CGSSP6BS73_RS15605
   MetaNetX MNXR3938

2. Phosphate acetyltransferase (PTA2), EC 2.3.1.8
   phosphate + Propanoyl-CoA => CoA + Propanoyl phosphate  (cytosol)
   Genes: CGSSP6BS73_RS19450
   MetaNetX MNXR4501

3. Propionate kinase (PPAKr), EC 2.7.2.1
   ADP + Propanoyl phosphate <=> ATP + Propionate  (cytosol)
   Genes: CGSSP6BS73_RS21660
   MetaNetX MNXR4375